ModelinRefCondition_for (SystemsBioinformatics/cbmpy): Histidine metabolism
Organism: an organism or community that the file does not name
10 reactions.
The model file names no subsystems; reactions are grouped by the subsystem or pathway that their identifiers have in BiGG, VMH, KEGG or MetaCyc, so a group may be only a fragment of its pathway.

1. Imidazole acetaldeyde dehydrogenase (IMACTD), EC 1.2.1.3
   NAD+ + H2O + Imidazole-4-acetaldehyde => 2 H+ + NADH + Imidazole-4-acetate  (cytosol)

2. phosphoribosylpyrophosphate synthetase (PRPPS), EC 2.7.6.1
   ATP + alpha-D-Ribose 5-phosphate <=> H+ + AMP + 5-Phospho-alpha-D-ribose 1-diphosphate  (cytosol)

3. ATP phosphoribosyltransferase (ATPPRT), EC 2.4.2.17
   ATP + 5-Phospho-alpha-D-ribose 1-diphosphate => Diphosphate + 1-(5-Phosphoribosyl)-ATP  (cytosol)

4. phosphoribosyl-ATP pyrophosphatase (PRATPP), EC 3.6.1.31
   H2O + 1-(5-Phosphoribosyl)-ATP => H+ + Diphosphate + 1-(5-Phosphoribosyl)-AMP  (cytosol)

5. phosphoribosyl-AMP cyclohydrolase (PRAMPC), EC 3.5.4.19
   H2O + 1-(5-Phosphoribosyl)-AMP => 1-(5-Phosphoribosyl)-5-[(5-phosphoribosylamino)methylideneamino]imidazole-4-carboxamide  (cytosol)

6. Imidazole-glycerol-3-phosphate synthase (IG3PS), EC 2.4.2.-, 4.1.3.-, 4.3.2.
   L-Glutamine + 5-[(5-phospho-1-deoxyribulos-1-ylamino)methylideneamino]-1-(5-phosphoribosyl)imidazole-4-carboxamide => H+ + L-Glutamate + 5-Amino-1-(5-Phospho-D-ribosyl)imidazole-4-carboxamide + D-erythro-1-(Imidazol-4-yl)glycerol 3-phosphate  (cytosol)

7. imidazoleglycerol-phosphate dehydratase (IGPDH), EC 4.2.1.19
   D-erythro-1-(Imidazol-4-yl)glycerol 3-phosphate => H2O + 3-(Imidazol-4-yl)-2-oxopropyl phosphate  (cytosol)

8. histidinol-phosphate transaminase (HSTPT), EC 2.6.1.9
   L-Glutamate + 3-(Imidazol-4-yl)-2-oxopropyl phosphate => 2-Oxoglutarate + L-Histidinol phosphate  (cytosol)

9. histidinol-phosphatase (HISTP), EC 3.1.3.15
   H2O + L-Histidinol phosphate => Phosphate + L-Histidinol  (cytosol)

10. histidinol dehydrogenase (HISTD), EC 1.1.1.23
   2 NAD+ + H2O + L-Histidinol => 3 H+ + 2 NADH + L-Histidine  (cytosol)